Glycine, serine, alanine, and threonine metabolism in Staphylococcus aureus M0510
Subsystem of AGORA2 Staphylococcus aureus M0510, a genome-scale metabolic model of Staphylococcus aureus M0510, version 2.01. It holds 22 reactions and 23 genes.

reaction | equation | compartment | EC | gene rule | PMID
ASPKi: aspartate kinase, irreversible | L-aspartate + ATP -> 4-Phospho-L-aspartate + ADP | cytosol | - | 1158533.3.839.peg or 1158533.3.904.peg | -
ASAD: aspartate-semialdehyde dehydrogenase | L-Aspartate 4-semialdehyde + Nicotinamide adenine dinucleotide phosphate + hydrogenphosphate <-> 4-Phospho-L-aspartate + proton + Nicotinamide adenine dinucleotide phosphate - reduced | cytosol | 1.2.1.11 | 1158533.3.905_2.peg | -
CHOLD: choline dehydrogenase | Choline + Nicotinamide adenine dinucleotide -> betaine aldehyde + proton + Nicotinamide adenine dinucleotide - reduced | cytosol | 1.1.1.-, 1.1.1.1 | UIE_RS15055 | -
BETALDHx: betaine-aldehyde dehydrogenase | betaine aldehyde + Water + Nicotinamide adenine dinucleotide -> glycine betaine + 2 proton + Nicotinamide adenine dinucleotide - reduced | cytosol | 1.2.1.8 | UIE_RS15060 | -
BETALDHy: betaine-aldehyde dehydrogenase | betaine aldehyde + Water + Nicotinamide adenine dinucleotide phosphate -> glycine betaine + 2 proton + Nicotinamide adenine dinucleotide phosphate - reduced | cytosol | 1.2.1.8 | UIE_RS15060 | -
GLYD: glycerate dehydrogenase | proton + 3-hydroxypyruvate + Nicotinamide adenine dinucleotide - reduced <-> D-glycerate + Nicotinamide adenine dinucleotide | cytosol | 1.1.1.29 | UIE_RS06165 or UIE_RS13545 | -
GLYDy: Glycerate dehydrogenase (NADP) | proton + 3-hydroxypyruvate + Nicotinamide adenine dinucleotide phosphate - reduced <-> D-glycerate + Nicotinamide adenine dinucleotide phosphate | cytosol | 1.1.1.79, 1.1.1.81 | UIE_RS13545 or UIE_RS06165 | -
HSDx: homoserine dehydrogenase (NADH) | L-homoserine + Nicotinamide adenine dinucleotide <-> L-Aspartate 4-semialdehyde + proton + Nicotinamide adenine dinucleotide - reduced | cytosol | 1.1.1.3 | 1158533.3.840.peg | -
HSDy: homoserine dehydrogenase (NADPH) | L-homoserine + Nicotinamide adenine dinucleotide phosphate <-> L-Aspartate 4-semialdehyde + proton + Nicotinamide adenine dinucleotide phosphate - reduced | cytosol | 1.1.1.3 | 1158533.3.840.peg | -
HSK: homoserine kinase | ATP + L-homoserine -> ADP + proton + O-phosphonato-L-homoserine(2-) | cytosol | 2.7.1.39 | 1158533.3.842_6.peg | -
THRS: Threonine Synthase | Water + O-phosphonato-L-homoserine(2-) -> hydrogenphosphate + L-threonine | cytosol | 4.2.3.1 | 1158533.3.841.peg | -
THRAi: Threonine aldolase | L-threonine -> Acetaldehyde + Glycine | cytosol | - | 1158533.3.828.peg | -
GCCa: glycine-cleavage complex | Glycine + proton + Lipoylprotein -> S-Aminomethyldihydrolipoylprotein + Carbon dioxide | cytosol | 1.4.4.2 | UIE_RS09680 or UIE_RS09685 | -
GCCb: glycine cleavage complex | S-Aminomethyldihydrolipoylprotein + 5,6,7,8-Tetrahydrofolate -> Dihydrolipolprotein + 5,10-Methylenetetrahydrofolate + Ammonium | cytosol | 2.1.2.10 | UIE_RS05685 and UIE_RS09690 | -
GCCc: glycine-cleavage complex | Dihydrolipolprotein + Nicotinamide adenine dinucleotide -> proton + Lipoylprotein + Nicotinamide adenine dinucleotide - reduced | cytosol | 1.8.1.4 | (UIE_RS05685 and unknown gene) or (UIE_RS09680 and UIE_RS09685 and UIE_RS05685) | -
GHMT2r: Glycine Hydroxymethyltransferase, Reversible | L-serine + 5,6,7,8-Tetrahydrofolate <-> Glycine + Water + 5,10-Methylenetetrahydrofolate | cytosol | 2.1.2.1 | 1158533.3.1670.peg | -
GLYATi: glycine C-acetyltransferase irreversible | Acetyl-CoA + Glycine -> L-2-amino-3-oxobutanoic acid + Coenzyme A | cytosol | - | 1158533.3.42_4.peg | -
THRD: L-threonine dehydrogenase | Nicotinamide adenine dinucleotide + L-threonine -> L-2-amino-3-oxobutanoic acid + proton + Nicotinamide adenine dinucleotide - reduced | cytosol | 1.1.1.103 | 1158533.3.45.peg | -
THRD_L: L-Threonine Deaminase | L-threonine -> 2-Oxobutanoate + Ammonium | cytosol | 4.3.1.19 | 1158533.3.1618_3.peg or 1158533.3.948_2.peg | -
PGCDr: 3-Phospho-D-glycerateNAD+ 2-oxidoreductase | 3-Phospho-D-glycerate + Nicotinamide adenine dinucleotide <-> 3-phosphonatooxypyruvate(3-) + proton + Nicotinamide adenine dinucleotide - reduced | cytosol | 1.1.1.95 | UIE_RS10615 | -
PSERT: Phosphoserine Transaminase | 3-phosphonatooxypyruvate(3-) + L-glutamate -> 2-Oxoglutarate + O-Phospho-L-serine | cytosol | 2.6.1.52 | 1158533.3.1299_3.peg | -
PSP_L: Phosphoserine Phosphatase (L-Serine) | Water + O-Phospho-L-serine -> hydrogenphosphate + L-serine | cytosol | 3.1.3.3 | 1158533.3.1301_4.peg | -